# Starch and sucrose metabolism - Pseudomonas sp. VLB120
KEGG pathway psv00500
Organism: Pseudomonas sp. VLB120 (Prokaryotes > Bacteria > other Gammaproteobacteria > Pseudomonas)
The steps and any description are KEGG's general ones. This genome's genes are matched to them by orthology.
Only part of this genome's gene assignments is listed here.
Class: Metabolism > Carbohydrate metabolism

Trehalose biosynthesis, D-glucose-1P => trehalose (module M00565, partly present):
1) D-Glucose 1-phosphate => ADP-glucose. Reaction R00948.
2) ADP-glucose => Amylose. ADP-glucose + Amylose <=> ADP + Amylose (R02421, EC 2.4.1.21). Catalysed by starch synthase: glgA (PVLB_09985).
3) Amylose <=> Starch (R02110, EC 2.4.1.18). Catalysed by 1,4-alpha-glucan branching enzyme: PVLB_09855.
4) Starch => Maltodextrin. Starch + n H2O <=> (n+1) Maltodextrin (R11261, EC 3.2.1.68). Catalysed by isoamylase: PVLB_09960.
5) Maltodextrin <=> 1-alpha-D-[(1->4)-alpha-D-Glucosyl](n-1)-alpha-D-glucopyranoside (R01824, EC 5.4.99.15). Catalysed by (1->4)-alpha-D-glucan 1-alpha-D-glucosylmutase: PVLB_09970.
6) 1-alpha-D-[(1->4)-alpha-D-Glucosyl](n-1)-alpha-D-glucopyranoside => alpha,alpha-Trehalose. 1-alpha-D-[(1->4)-alpha-D-Glucosyl](n-1)-alpha-D-glucopyranoside + H2O <=> alpha,alpha-Trehalose + Maltodextrin (R11256, EC 3.2.1.141). Catalysed by maltooligosyltrehalose trehalohydrolase: PVLB_09980.

Glycogen degradation, glycogen => glucose-6P (module M00855, partly present):
1) Starch => D-Glucose 1-phosphate. Starch + Orthophosphate <=> Amylose + D-Glucose 1-phosphate (R02111, EC 2.4.1.1). Catalysed by glycogen phosphorylase: PVLB_01955; 4-alpha-glucanotransferase: PVLB_09975.
2) D-Glucose 1-phosphate <=> D-Glucose 6-phosphate (R08639, EC 5.4.2.2). Catalysed by phosphoglucomutase: PVLB_13870; phosphomannomutase / phosphoglucomutase: PVLB_25045.

Further reactions:
- D-Glucose 1-phosphate => UDP-glucose. UTP + D-Glucose 1-phosphate <=> Diphosphate + UDP-glucose (R00289, EC 2.7.7.9). Catalysed by UTP--glucose-1-phosphate uridylyltransferase: PVLB_15860.
- D-Glucose 1-phosphate => CDP-glucose. CTP + D-Glucose 1-phosphate <=> Diphosphate + CDP-glucose (R00956, EC 2.7.7.33). Catalysed by glucose-1-phosphate cytidylyltransferase: PVLB_17330.
- D-Glucose => D-Glucose 6-phosphate. ATP + D-Glucose <=> ADP + D-Glucose 6-phosphate (R00299, EC 2.7.1.2). Catalysed by glucokinase: glk (PVLB_20110).
- D-Glucose 6-phosphate <=> D-Fructose 6-phosphate (R00771, EC 5.3.1.9). Catalysed by glucose-6-phosphate isomerase: pgi (PVLB_03580).
- alpha-Maltose 1-phosphate => Amylose. alpha-Maltose 1-phosphate + Amylose(n) <=> Orthophosphate + Amylose(n+2) (R09994, EC 2.4.99.16). Catalysed by starch synthase (maltosyl-transferring): PVLB_09845.
- Cellobiose => D-Glucose. Cellobiose + H2O <=> 2 D-Glucose (R00306, EC 3.2.1.21). Catalysed by beta-glucosidase: PVLB_05035, PVLB_10630.
- Cellodextrin => Cellobiose + D-Glucose. Cellodextrin + (n-2) H2O <=> (n-2) D-Glucose + Cellobiose (R02887, EC 3.2.1.21). Catalysed by beta-glucosidase: PVLB_05035, PVLB_10630.
- Starch <=> Dextrin + Maltose (R02112, EC 3.2.1.1). Catalysed by maltose alpha-D-glucosyltransferase / alpha-amylase: PVLB_09850.
- Maltose <=> alpha,alpha-Trehalose (R01557, EC 5.4.99.16). Catalysed by maltose alpha-D-glucosyltransferase / alpha-amylase: PVLB_09850.
- Maltose => D-Glucose + Amylose. Amylose + n D-Glucose <=> n Maltose (R05196, EC 2.4.1.25). Catalysed by 4-alpha-glucanotransferase: PVLB_09975.
- Maltodextrin => Maltose. Maltodextrin + H2O <=> Maltose (R11262, EC 3.2.1.1). Catalysed by maltose alpha-D-glucosyltransferase / alpha-amylase: PVLB_09850.
- UDP-glucose => Cellulose. UDP-glucose + Cellulose <=> UDP + Cellulose (R02889, EC 2.4.1.12). Catalysed by cellulose synthase (UDP-forming): bcsA (PVLB_00970).
- beta-D-Glucoside => D-Glucose. beta-D-Glucoside + H2O <=> D-Glucose + ROH (R03527, EC 3.2.1.21). Catalysed by beta-glucosidase: PVLB_05035, PVLB_10630.
